# Cardiolipin Biosynthesis CL(15:0/18:0/18:3(9Z,12Z,15Z)/22:1(13Z)) (SMP0097982, PW099005)

Organism: Drosophila melanogaster
Category: Metabolite Pathway / Metabolic

## Reactions and transport
1. NADH + Dihydroxyacetone phosphate + Hydrogen Ion => NAD + Glycerol 3-phosphate; catalysed by Glycerol-3-phosphate dehydrogenase [NAD(+)], cytoplasmic (Gpdh)
2. Pentadecanoyl-CoA + Glycerol 3-phosphate => Coenzyme A + LPA(15:0/0:0); catalysed by BcDNA.GH07066 (mino)
3. Stearoyl-CoA + LPA(15:0/0:0) => PA(15:0/18:0) + Coenzyme A; catalysed by 1-acyl-sn-glycerol-3-phosphate acyltransferase (Agpat1)
4. Transport: PA(15:0/18:0) [Mitochondrial Outer Membrane] => PA(15:0/18:0) [Mitochondrial Inner Membrane]
5. PA(15:0/18:0) + Cytidine triphosphate => CDP-DG(15:0/18:0) + Pyrophosphate; catalysed by Phosphatidate cytidylyltransferase (CdsA-RA); EC 2.7.7.41
6. CDP-DG(15:0/18:0) + Glycerol 3-phosphate => Cytidine monophosphate + PGP(15:0/18:0); catalysed by CDP-diacylglycerol--glycerol-3-phosphate 3-phosphatidyltransferase (PL D); EC 2.7.8.5
7. Water + PGP(15:0/18:0) => PG(15:0/18:0) + Phosphate; catalysed by Phosphatidylglycerophosphatase and protein-tyrosine phosphatase 1 (PTPMT1)
8. CDP-DG(18:3(9Z,12Z,15Z)/22:1(13Z)) + PG(15:0/18:0) => Cytidine monophosphate + CL(15:0/18:0/18:3(9Z,12Z,15Z)/22:1(13Z)); catalysed by Probable cardiolipin synthase (CMP-forming) (CLS)

## Linked pathways
Glycolysis via Dihydroxyacetone phosphate

## Proteins
Phosphatidate cytidylyltransferase (CdsA-RA, B6IDT4); BcDNA.GH07066 (mino, Q9Y137); 1-acyl-sn-glycerol-3-phosphate acyltransferase (Agpat1, Q9VYJ4); Glycerol-3-phosphate dehydrogenase [NAD(+)], cytoplasmic (Gpdh, Q9VML0); CDP-diacylglycerol--glycerol-3-phosphate 3-phosphatidyltransferase (PL D, Q9VE36); Phosphatidylglycerophosphatase and protein-tyrosine phosphatase 1 (PTPMT1, Q9VCI6); Probable cardiolipin synthase (CMP-forming) (CLS, Q9VBN4)

## Metabolites
CDP-DG(15:0/18:0); CDP-DG(18:3(9Z,12Z,15Z)/22:1(13Z)); CL(15:0/18:0/18:3(9Z,12Z,15Z)/22:1(13Z)); Coenzyme A; Cytidine monophosphate; Cytidine triphosphate; Dihydroxyacetone phosphate; Glycerol 3-phosphate; Hydrogen Ion; LPA(15:0/0:0); NAD; NADH; PA(15:0/18:0); PG(15:0/18:0); PGP(15:0/18:0); Pentadecanoyl-CoA; Phosphate; Pyrophosphate; Stearoyl-CoA; Water

## Description
Cardiolipin (CL) is an important component of the inner mitochondrial membrane where it constitutes about 20% of the total lipid composition. It is essential for the optimal function of numerous enzymes that are involved in mitochondrial energy metabolism (Wikipedia). Cardiolipin biosynthesis occurs mainly in the mitochondria, but there also exists an alternative synthesis route for CDP-diacylglycerol that takes place in the endoplasmic reticulum. This second route may supplement this pathway. All membrane-localized enzymes are coloured dark green in the image. First, dihydroxyacetone phosphate (or glycerone phosphate) from glycolysis is used by the cytosolic enzyme glycerol-3-phosphate dehydrogenase [NAD(+)] to synthesize sn-glycerol 3-phosphate. Second, the mitochondrial outer membrane enzyme glycerol-3-phosphate acyltransferase esterifies an acyl-group to the sn-1 position of sn-glycerol 3-phosphate to form 1-acyl-sn-glycerol 3-phosphate (lysophosphatidic acid or LPA). Third, the enzyme 1-acyl-sn-glycerol-3-phosphate acyltransferase converts LPA into phosphatidic acid (PA or 1,2-diacyl-sn-glycerol 3-phosphate) by esterifying an acyl-group to the sn-2 position of the glycerol backbone. PA is then transferred to the inner mitochondrial membrane to continue cardiolipin synthesis. Fourth, magnesium-dependent phosphatidate cytidylyltransferase catalyzes the conversion of PA into CDP-diacylglycerol. Fifth, CDP-diacylglycerol--glycerol-3-phosphate 3-phosphatidyltransferase synthesizes phosphatidylglycerophosphate (PGP). Sixth, phosphatidylglycerophosphatase and protein-tyrosine phosphatase dephosphorylates PGP to form phosphatidylglycerol (PG). Last, cardiolipin synthase catalyzes the synthesis of cardiolipin by transferring a phosphatidyl group from a second CDP-diacylglycerol to PG. It requires a divalent metal cation cofactor.

## References
PMID 21676256, PMID 22409430, PMID 21985965, PMID 10731132, PMID 12537568, PMID 12537572